UDP-N-acetylmuramoyl-pentapeptide biosynthesis III (meso-diaminopimelate containing) in an organism or community that the file does not name
Subsystem of output_orthofinder_from_CFT073 (PaulineGHG/aucomana), a genome-scale metabolic model of an organism or community that the file does not name. It holds 6 reactions and 7 genes.

1. D-alanine--D-alanine ligase B
   2 D-alanine + ATP -> H+ + D-alanyl-D-alanine + phosphate + ADP  (cytosol)
   Genes: (SF0089) or (SF0232)

2. UDP-N-acetylmuramoyl-L-alanyl-D-glutamyl-meso-2,6-diaminopimelate ligase
   UDP-N-acetyl-α-D-muramoyl-L-alanyl-γ-D-glutamyl-meso-2,6-diaminopimelate + ATP + D-alanyl-D-alanine -> H+ + UDP-N-acetyl-α-D-muramoyl-L-alanyl-γ-D-glutamyl-meso-2,6-diaminopimeloyl-D-alanyl-D-alanine + phosphate + ADP  (cytosol)
   Genes: SF0083

3. UDP-N-acetylmuramoylalanyl-D-glutamate--2, 6-diaminopimelate ligase
   UDP-N-acetyl-α-D-muramoyl-L-alanyl-D-glutamate + ATP + meso-diaminopimelate -> UDP-N-acetyl-α-D-muramoyl-L-alanyl-γ-D-glutamyl-meso-2,6-diaminopimelate + phosphate + ADP + H+  (cytosol)
   Genes: SF0082

4. UDP-N-acetylglucosamine 1-carboxyvinyltransferase
   UDP-N-acetyl-α-D-glucosamine + phosphoenolpyruvate -> UDP-N-acetyl-α-D-glucosamine-enolpyruvate + phosphate  (cytosol)
   Genes: SF3229

5. UDP-N-acetylenolpyruvoylglucosamine reductase
   H+ + NADPH + UDP-N-acetyl-α-D-glucosamine-enolpyruvate -> NADP+ + UDP-N-acetyl-α-D-muramate  (cytosol)
   Genes: SF4050

6. UDP-N-acetylmuramate--alanine ligase
   L-alanine + ATP + UDP-N-acetyl-α-D-muramate -> H+ + UDP-N-acetyl-α-D-muramoyl-L-alanine + phosphate + ADP  (cytosol)
   Genes: SF0088

Genes: SF0089, SF0232, SF0088, SF0083, SF0082, SF3229, SF4050